One subsystem of ecModel (SysBioChalmers/EnzymeConstrained_humanModels), a genome-scale metabolic model of Homo sapiens: 765 reactions and 7 genes (part 4 of 5).

- 0.00023148 prot_O14975 [extracellular] + pmet_HMR_2979 [endoplasmic reticulum] → ATP [endoplasmic reticulum] + cerotic acid [endoplasmic reticulum] + CoA [endoplasmic reticulum]. (No3), encoded by SLC27A2.
- 0.00023148 prot_P33121 [extracellular] + pmet_HMR_2979 [endoplasmic reticulum] → ATP [endoplasmic reticulum] + cerotic acid [endoplasmic reticulum] + CoA [endoplasmic reticulum]. (No4), encoded by ACSL1.
- 0.00023148 prot_Q9UKU0 [extracellular] + pmet_HMR_2979 [endoplasmic reticulum] → ATP [endoplasmic reticulum] + cerotic acid [endoplasmic reticulum] + CoA [endoplasmic reticulum]. (No5), encoded by ACSL6.
- 0.00023148 prot_Q9ULC5 [extracellular] + pmet_HMR_2979 [endoplasmic reticulum] → ATP [endoplasmic reticulum] + cerotic acid [endoplasmic reticulum] + CoA [endoplasmic reticulum]. (No6), encoded by ACSL5.
- AMP + hexacosenoyl-CoA + PPi → pmet_HMR_2980 in the endoplasmic reticulum. (arm), encoded by ACSL4 or ACSL3 or SLC27A2 or ACSL1 or ACSL6 or ACSL5.
- 0.00023148 prot_O60488 [extracellular] + pmet_HMR_2980 [endoplasmic reticulum] → ATP [endoplasmic reticulum] + CoA [endoplasmic reticulum] + ximenic acid [endoplasmic reticulum]. (No1), encoded by ACSL4.
- ATP + CoA + ximenic acid → pmet_HMR_2980_REV in the endoplasmic reticulum. (reversible) (arm), encoded by ACSL4 or ACSL3 or SLC27A2 or ACSL1 or ACSL6 or ACSL5.
- 0.0095785 prot_O60488 [extracellular] + pmet_HMR_2980_REV [endoplasmic reticulum] → AMP [endoplasmic reticulum] + hexacosenoyl-CoA [endoplasmic reticulum] + PPi [endoplasmic reticulum]. (reversible) (No1), encoded by ACSL4.
- 0.0095785 prot_O95573 [extracellular] + pmet_HMR_2980_REV [endoplasmic reticulum] → AMP [endoplasmic reticulum] + hexacosenoyl-CoA [endoplasmic reticulum] + PPi [endoplasmic reticulum]. (reversible) (No2), encoded by ACSL3.
- 0.0095785 prot_O14975 [extracellular] + pmet_HMR_2980_REV [endoplasmic reticulum] → AMP [endoplasmic reticulum] + hexacosenoyl-CoA [endoplasmic reticulum] + PPi [endoplasmic reticulum]. (reversible) (No3), encoded by SLC27A2.
- 0.0095785 prot_P33121 [extracellular] + pmet_HMR_2980_REV [endoplasmic reticulum] → AMP [endoplasmic reticulum] + hexacosenoyl-CoA [endoplasmic reticulum] + PPi [endoplasmic reticulum]. (reversible) (No4), encoded by ACSL1.
- 0.0095785 prot_Q9UKU0 [extracellular] + pmet_HMR_2980_REV [endoplasmic reticulum] → AMP [endoplasmic reticulum] + hexacosenoyl-CoA [endoplasmic reticulum] + PPi [endoplasmic reticulum]. (reversible) (No5), encoded by ACSL6.
- 0.0095785 prot_Q9ULC5 [extracellular] + pmet_HMR_2980_REV [endoplasmic reticulum] → AMP [endoplasmic reticulum] + hexacosenoyl-CoA [endoplasmic reticulum] + PPi [endoplasmic reticulum]. (reversible) (No6), encoded by ACSL5.
- 0.00023148 prot_O95573 [extracellular] + pmet_HMR_2980 [endoplasmic reticulum] → ATP [endoplasmic reticulum] + CoA [endoplasmic reticulum] + ximenic acid [endoplasmic reticulum]. (No2), encoded by ACSL3.
- 0.00023148 prot_O14975 [extracellular] + pmet_HMR_2980 [endoplasmic reticulum] → ATP [endoplasmic reticulum] + CoA [endoplasmic reticulum] + ximenic acid [endoplasmic reticulum]. (No3), encoded by SLC27A2.
- 0.00023148 prot_P33121 [extracellular] + pmet_HMR_2980 [endoplasmic reticulum] → ATP [endoplasmic reticulum] + CoA [endoplasmic reticulum] + ximenic acid [endoplasmic reticulum]. (No4), encoded by ACSL1.
- 0.00023148 prot_Q9UKU0 [extracellular] + pmet_HMR_2980 [endoplasmic reticulum] → ATP [endoplasmic reticulum] + CoA [endoplasmic reticulum] + ximenic acid [endoplasmic reticulum]. (No5), encoded by ACSL6.
- 0.00023148 prot_Q9ULC5 [extracellular] + pmet_HMR_2980 [endoplasmic reticulum] → ATP [endoplasmic reticulum] + CoA [endoplasmic reticulum] + ximenic acid [endoplasmic reticulum]. (No6), encoded by ACSL5.
- AMP + linolenoyl-CoA + PPi → pmet_HMR_2981 in the endoplasmic reticulum. (arm), encoded by ACSL4 or ACSL3 or SLC27A2 or ACSL1 or ACSL6 or ACSL5.
- 0.00023148 prot_O60488 [extracellular] + pmet_HMR_2981 [endoplasmic reticulum] → ATP [endoplasmic reticulum] + CoA [endoplasmic reticulum] + linolenate [endoplasmic reticulum]. (No1), encoded by ACSL4.
- ATP + CoA + linolenate → pmet_HMR_2981_REV in the endoplasmic reticulum. (reversible) (arm), encoded by ACSL4 or ACSL3 or SLC27A2 or ACSL1 or ACSL6 or ACSL5.
- 0.0095785 prot_O60488 [extracellular] + pmet_HMR_2981_REV [endoplasmic reticulum] → AMP [endoplasmic reticulum] + linolenoyl-CoA [endoplasmic reticulum] + PPi [endoplasmic reticulum]. (reversible) (No1), encoded by ACSL4.
- 0.0095785 prot_O95573 [extracellular] + pmet_HMR_2981_REV [endoplasmic reticulum] → AMP [endoplasmic reticulum] + linolenoyl-CoA [endoplasmic reticulum] + PPi [endoplasmic reticulum]. (reversible) (No2), encoded by ACSL3.
- 0.0095785 prot_O14975 [extracellular] + pmet_HMR_2981_REV [endoplasmic reticulum] → AMP [endoplasmic reticulum] + linolenoyl-CoA [endoplasmic reticulum] + PPi [endoplasmic reticulum]. (reversible) (No3), encoded by SLC27A2.
- 0.0095785 prot_P33121 [extracellular] + pmet_HMR_2981_REV [endoplasmic reticulum] → AMP [endoplasmic reticulum] + linolenoyl-CoA [endoplasmic reticulum] + PPi [endoplasmic reticulum]. (reversible) (No4), encoded by ACSL1.
- 0.0095785 prot_Q9UKU0 [extracellular] + pmet_HMR_2981_REV [endoplasmic reticulum] → AMP [endoplasmic reticulum] + linolenoyl-CoA [endoplasmic reticulum] + PPi [endoplasmic reticulum]. (reversible) (No5), encoded by ACSL6.
- 0.0095785 prot_Q9ULC5 [extracellular] + pmet_HMR_2981_REV [endoplasmic reticulum] → AMP [endoplasmic reticulum] + linolenoyl-CoA [endoplasmic reticulum] + PPi [endoplasmic reticulum]. (reversible) (No6), encoded by ACSL5.
- 0.00023148 prot_O95573 [extracellular] + pmet_HMR_2981 [endoplasmic reticulum] → ATP [endoplasmic reticulum] + CoA [endoplasmic reticulum] + linolenate [endoplasmic reticulum]. (No2), encoded by ACSL3.
- 0.00023148 prot_O14975 [extracellular] + pmet_HMR_2981 [endoplasmic reticulum] → ATP [endoplasmic reticulum] + CoA [endoplasmic reticulum] + linolenate [endoplasmic reticulum]. (No3), encoded by SLC27A2.
- 0.00023148 prot_P33121 [extracellular] + pmet_HMR_2981 [endoplasmic reticulum] → ATP [endoplasmic reticulum] + CoA [endoplasmic reticulum] + linolenate [endoplasmic reticulum]. (No4), encoded by ACSL1.
- 0.00023148 prot_Q9UKU0 [extracellular] + pmet_HMR_2981 [endoplasmic reticulum] → ATP [endoplasmic reticulum] + CoA [endoplasmic reticulum] + linolenate [endoplasmic reticulum]. (No5), encoded by ACSL6.
- 0.00023148 prot_Q9ULC5 [extracellular] + pmet_HMR_2981 [endoplasmic reticulum] → ATP [endoplasmic reticulum] + CoA [endoplasmic reticulum] + linolenate [endoplasmic reticulum]. (No6), encoded by ACSL5.
- (6Z,9Z,12Z,15Z)-octadecatetraenoyl-CoA + AMP + PPi → pmet_HMR_2982 in the endoplasmic reticulum. (arm), encoded by ACSL4 or ACSL3 or SLC27A2 or ACSL1 or ACSL6 or ACSL5.
- 0.00023148 prot_O60488 [extracellular] + pmet_HMR_2982 [endoplasmic reticulum] → ATP [endoplasmic reticulum] + CoA [endoplasmic reticulum] + stearidonic acid [endoplasmic reticulum]. (No1), encoded by ACSL4.
- ATP + CoA + stearidonic acid → pmet_HMR_2982_REV in the endoplasmic reticulum. (reversible) (arm), encoded by ACSL4 or ACSL3 or SLC27A2 or ACSL1 or ACSL6 or ACSL5.
- 0.0095785 prot_O60488 [extracellular] + pmet_HMR_2982_REV [endoplasmic reticulum] → (6Z,9Z,12Z,15Z)-octadecatetraenoyl-CoA [endoplasmic reticulum] + AMP [endoplasmic reticulum] + PPi [endoplasmic reticulum]. (reversible) (No1), encoded by ACSL4.
- 0.0095785 prot_O95573 [extracellular] + pmet_HMR_2982_REV [endoplasmic reticulum] → (6Z,9Z,12Z,15Z)-octadecatetraenoyl-CoA [endoplasmic reticulum] + AMP [endoplasmic reticulum] + PPi [endoplasmic reticulum]. (reversible) (No2), encoded by ACSL3.
- 0.0095785 prot_O14975 [extracellular] + pmet_HMR_2982_REV [endoplasmic reticulum] → (6Z,9Z,12Z,15Z)-octadecatetraenoyl-CoA [endoplasmic reticulum] + AMP [endoplasmic reticulum] + PPi [endoplasmic reticulum]. (reversible) (No3), encoded by SLC27A2.
- 0.0095785 prot_P33121 [extracellular] + pmet_HMR_2982_REV [endoplasmic reticulum] → (6Z,9Z,12Z,15Z)-octadecatetraenoyl-CoA [endoplasmic reticulum] + AMP [endoplasmic reticulum] + PPi [endoplasmic reticulum]. (reversible) (No4), encoded by ACSL1.
- 0.0095785 prot_Q9UKU0 [extracellular] + pmet_HMR_2982_REV [endoplasmic reticulum] → (6Z,9Z,12Z,15Z)-octadecatetraenoyl-CoA [endoplasmic reticulum] + AMP [endoplasmic reticulum] + PPi [endoplasmic reticulum]. (reversible) (No5), encoded by ACSL6.
- 0.0095785 prot_Q9ULC5 [extracellular] + pmet_HMR_2982_REV [endoplasmic reticulum] → (6Z,9Z,12Z,15Z)-octadecatetraenoyl-CoA [endoplasmic reticulum] + AMP [endoplasmic reticulum] + PPi [endoplasmic reticulum]. (reversible) (No6), encoded by ACSL5.
- 0.00023148 prot_O95573 [extracellular] + pmet_HMR_2982 [endoplasmic reticulum] → ATP [endoplasmic reticulum] + CoA [endoplasmic reticulum] + stearidonic acid [endoplasmic reticulum]. (No2), encoded by ACSL3.
- 0.00023148 prot_O14975 [extracellular] + pmet_HMR_2982 [endoplasmic reticulum] → ATP [endoplasmic reticulum] + CoA [endoplasmic reticulum] + stearidonic acid [endoplasmic reticulum]. (No3), encoded by SLC27A2.
- 0.00023148 prot_P33121 [extracellular] + pmet_HMR_2982 [endoplasmic reticulum] → ATP [endoplasmic reticulum] + CoA [endoplasmic reticulum] + stearidonic acid [endoplasmic reticulum]. (No4), encoded by ACSL1.
- 0.00023148 prot_Q9UKU0 [extracellular] + pmet_HMR_2982 [endoplasmic reticulum] → ATP [endoplasmic reticulum] + CoA [endoplasmic reticulum] + stearidonic acid [endoplasmic reticulum]. (No5), encoded by ACSL6.
- 0.00023148 prot_Q9ULC5 [extracellular] + pmet_HMR_2982 [endoplasmic reticulum] → ATP [endoplasmic reticulum] + CoA [endoplasmic reticulum] + stearidonic acid [endoplasmic reticulum]. (No6), encoded by ACSL5.
- (8Z,11Z,14Z,17Z)-eicosatetraenoyl-CoA + AMP + PPi → pmet_HMR_2983 in the endoplasmic reticulum. (arm), encoded by ACSL4 or ACSL3 or SLC27A2 or ACSL1 or ACSL6 or ACSL5.
- 0.00023148 prot_O60488 [extracellular] + pmet_HMR_2983 [endoplasmic reticulum] → ATP [endoplasmic reticulum] + CoA [endoplasmic reticulum] + omega-3-arachidonic acid [endoplasmic reticulum]. (No1), encoded by ACSL4.
- ATP + CoA + omega-3-arachidonic acid → pmet_HMR_2983_REV in the endoplasmic reticulum. (reversible) (arm), encoded by ACSL4 or ACSL3 or SLC27A2 or ACSL1 or ACSL6 or ACSL5.
- 0.0095785 prot_O60488 [extracellular] + pmet_HMR_2983_REV [endoplasmic reticulum] → (8Z,11Z,14Z,17Z)-eicosatetraenoyl-CoA [endoplasmic reticulum] + AMP [endoplasmic reticulum] + PPi [endoplasmic reticulum]. (reversible) (No1), encoded by ACSL4.
- 0.0095785 prot_O95573 [extracellular] + pmet_HMR_2983_REV [endoplasmic reticulum] → (8Z,11Z,14Z,17Z)-eicosatetraenoyl-CoA [endoplasmic reticulum] + AMP [endoplasmic reticulum] + PPi [endoplasmic reticulum]. (reversible) (No2), encoded by ACSL3.
- 0.0095785 prot_O14975 [extracellular] + pmet_HMR_2983_REV [endoplasmic reticulum] → (8Z,11Z,14Z,17Z)-eicosatetraenoyl-CoA [endoplasmic reticulum] + AMP [endoplasmic reticulum] + PPi [endoplasmic reticulum]. (reversible) (No3), encoded by SLC27A2.
- 0.0095785 prot_P33121 [extracellular] + pmet_HMR_2983_REV [endoplasmic reticulum] → (8Z,11Z,14Z,17Z)-eicosatetraenoyl-CoA [endoplasmic reticulum] + AMP [endoplasmic reticulum] + PPi [endoplasmic reticulum]. (reversible) (No4), encoded by ACSL1.
- 0.0095785 prot_Q9UKU0 [extracellular] + pmet_HMR_2983_REV [endoplasmic reticulum] → (8Z,11Z,14Z,17Z)-eicosatetraenoyl-CoA [endoplasmic reticulum] + AMP [endoplasmic reticulum] + PPi [endoplasmic reticulum]. (reversible) (No5), encoded by ACSL6.
- 0.0095785 prot_Q9ULC5 [extracellular] + pmet_HMR_2983_REV [endoplasmic reticulum] → (8Z,11Z,14Z,17Z)-eicosatetraenoyl-CoA [endoplasmic reticulum] + AMP [endoplasmic reticulum] + PPi [endoplasmic reticulum]. (reversible) (No6), encoded by ACSL5.
- 0.00023148 prot_O95573 [extracellular] + pmet_HMR_2983 [endoplasmic reticulum] → ATP [endoplasmic reticulum] + CoA [endoplasmic reticulum] + omega-3-arachidonic acid [endoplasmic reticulum]. (No2), encoded by ACSL3.
- 0.00023148 prot_O14975 [extracellular] + pmet_HMR_2983 [endoplasmic reticulum] → ATP [endoplasmic reticulum] + CoA [endoplasmic reticulum] + omega-3-arachidonic acid [endoplasmic reticulum]. (No3), encoded by SLC27A2.
- 0.00023148 prot_P33121 [extracellular] + pmet_HMR_2983 [endoplasmic reticulum] → ATP [endoplasmic reticulum] + CoA [endoplasmic reticulum] + omega-3-arachidonic acid [endoplasmic reticulum]. (No4), encoded by ACSL1.
- 0.00023148 prot_Q9UKU0 [extracellular] + pmet_HMR_2983 [endoplasmic reticulum] → ATP [endoplasmic reticulum] + CoA [endoplasmic reticulum] + omega-3-arachidonic acid [endoplasmic reticulum]. (No5), encoded by ACSL6.
- 0.00023148 prot_Q9ULC5 [extracellular] + pmet_HMR_2983 [endoplasmic reticulum] → ATP [endoplasmic reticulum] + CoA [endoplasmic reticulum] + omega-3-arachidonic acid [endoplasmic reticulum]. (No6), encoded by ACSL5.
- (5Z,8Z,11Z,14Z,17Z)-eicosapentaenoyl-CoA + AMP + PPi → pmet_HMR_2984 in the endoplasmic reticulum. (arm), encoded by ACSL4 or ACSL3 or SLC27A2 or ACSL1 or ACSL6 or ACSL5.
- 0.00023148 prot_O60488 [extracellular] + pmet_HMR_2984 [endoplasmic reticulum] → ATP [endoplasmic reticulum] + CoA [endoplasmic reticulum] + EPA [endoplasmic reticulum]. (No1), encoded by ACSL4.
- ATP + CoA + EPA → pmet_HMR_2984_REV in the endoplasmic reticulum. (reversible) (arm), encoded by ACSL4 or ACSL3 or SLC27A2 or ACSL1 or ACSL6 or ACSL5.
- 0.0095785 prot_O60488 [extracellular] + pmet_HMR_2984_REV [endoplasmic reticulum] → (5Z,8Z,11Z,14Z,17Z)-eicosapentaenoyl-CoA [endoplasmic reticulum] + AMP [endoplasmic reticulum] + PPi [endoplasmic reticulum]. (reversible) (No1), encoded by ACSL4.
- 0.0095785 prot_O95573 [extracellular] + pmet_HMR_2984_REV [endoplasmic reticulum] → (5Z,8Z,11Z,14Z,17Z)-eicosapentaenoyl-CoA [endoplasmic reticulum] + AMP [endoplasmic reticulum] + PPi [endoplasmic reticulum]. (reversible) (No2), encoded by ACSL3.
- 0.0095785 prot_O14975 [extracellular] + pmet_HMR_2984_REV [endoplasmic reticulum] → (5Z,8Z,11Z,14Z,17Z)-eicosapentaenoyl-CoA [endoplasmic reticulum] + AMP [endoplasmic reticulum] + PPi [endoplasmic reticulum]. (reversible) (No3), encoded by SLC27A2.
- 0.0095785 prot_P33121 [extracellular] + pmet_HMR_2984_REV [endoplasmic reticulum] → (5Z,8Z,11Z,14Z,17Z)-eicosapentaenoyl-CoA [endoplasmic reticulum] + AMP [endoplasmic reticulum] + PPi [endoplasmic reticulum]. (reversible) (No4), encoded by ACSL1.
- 0.0095785 prot_Q9UKU0 [extracellular] + pmet_HMR_2984_REV [endoplasmic reticulum] → (5Z,8Z,11Z,14Z,17Z)-eicosapentaenoyl-CoA [endoplasmic reticulum] + AMP [endoplasmic reticulum] + PPi [endoplasmic reticulum]. (reversible) (No5), encoded by ACSL6.
- 0.0095785 prot_Q9ULC5 [extracellular] + pmet_HMR_2984_REV [endoplasmic reticulum] → (5Z,8Z,11Z,14Z,17Z)-eicosapentaenoyl-CoA [endoplasmic reticulum] + AMP [endoplasmic reticulum] + PPi [endoplasmic reticulum]. (reversible) (No6), encoded by ACSL5.
- 0.00023148 prot_O95573 [extracellular] + pmet_HMR_2984 [endoplasmic reticulum] → ATP [endoplasmic reticulum] + CoA [endoplasmic reticulum] + EPA [endoplasmic reticulum]. (No2), encoded by ACSL3.
- 0.00023148 prot_O14975 [extracellular] + pmet_HMR_2984 [endoplasmic reticulum] → ATP [endoplasmic reticulum] + CoA [endoplasmic reticulum] + EPA [endoplasmic reticulum]. (No3), encoded by SLC27A2.
- 0.00023148 prot_P33121 [extracellular] + pmet_HMR_2984 [endoplasmic reticulum] → ATP [endoplasmic reticulum] + CoA [endoplasmic reticulum] + EPA [endoplasmic reticulum]. (No4), encoded by ACSL1.
- 0.00023148 prot_Q9UKU0 [extracellular] + pmet_HMR_2984 [endoplasmic reticulum] → ATP [endoplasmic reticulum] + CoA [endoplasmic reticulum] + EPA [endoplasmic reticulum]. (No5), encoded by ACSL6.
- 0.00023148 prot_Q9ULC5 [extracellular] + pmet_HMR_2984 [endoplasmic reticulum] → ATP [endoplasmic reticulum] + CoA [endoplasmic reticulum] + EPA [endoplasmic reticulum]. (No6), encoded by ACSL5.
- (7Z,10Z,13Z,16Z,19Z)-docosapentaenoyl-CoA + AMP + PPi → pmet_HMR_2985 in the endoplasmic reticulum. (arm), encoded by ACSL4 or ACSL3 or SLC27A2 or ACSL1 or ACSL6 or ACSL5.
- 0.00023148 prot_O60488 [extracellular] + pmet_HMR_2985 [endoplasmic reticulum] → ATP [endoplasmic reticulum] + CoA [endoplasmic reticulum] + DPA [endoplasmic reticulum]. (No1), encoded by ACSL4.
- ATP + CoA + DPA → pmet_HMR_2985_REV in the endoplasmic reticulum. (reversible) (arm), encoded by ACSL4 or ACSL3 or SLC27A2 or ACSL1 or ACSL6 or ACSL5.
- 0.0095785 prot_O60488 [extracellular] + pmet_HMR_2985_REV [endoplasmic reticulum] → (7Z,10Z,13Z,16Z,19Z)-docosapentaenoyl-CoA [endoplasmic reticulum] + AMP [endoplasmic reticulum] + PPi [endoplasmic reticulum]. (reversible) (No1), encoded by ACSL4.
- 0.0095785 prot_O95573 [extracellular] + pmet_HMR_2985_REV [endoplasmic reticulum] → (7Z,10Z,13Z,16Z,19Z)-docosapentaenoyl-CoA [endoplasmic reticulum] + AMP [endoplasmic reticulum] + PPi [endoplasmic reticulum]. (reversible) (No2), encoded by ACSL3.
- 0.0095785 prot_O14975 [extracellular] + pmet_HMR_2985_REV [endoplasmic reticulum] → (7Z,10Z,13Z,16Z,19Z)-docosapentaenoyl-CoA [endoplasmic reticulum] + AMP [endoplasmic reticulum] + PPi [endoplasmic reticulum]. (reversible) (No3), encoded by SLC27A2.
- 0.0095785 prot_P33121 [extracellular] + pmet_HMR_2985_REV [endoplasmic reticulum] → (7Z,10Z,13Z,16Z,19Z)-docosapentaenoyl-CoA [endoplasmic reticulum] + AMP [endoplasmic reticulum] + PPi [endoplasmic reticulum]. (reversible) (No4), encoded by ACSL1.
- 0.0095785 prot_Q9UKU0 [extracellular] + pmet_HMR_2985_REV [endoplasmic reticulum] → (7Z,10Z,13Z,16Z,19Z)-docosapentaenoyl-CoA [endoplasmic reticulum] + AMP [endoplasmic reticulum] + PPi [endoplasmic reticulum]. (reversible) (No5), encoded by ACSL6.
- 0.0095785 prot_Q9ULC5 [extracellular] + pmet_HMR_2985_REV [endoplasmic reticulum] → (7Z,10Z,13Z,16Z,19Z)-docosapentaenoyl-CoA [endoplasmic reticulum] + AMP [endoplasmic reticulum] + PPi [endoplasmic reticulum]. (reversible) (No6), encoded by ACSL5.
- 0.00023148 prot_O95573 [extracellular] + pmet_HMR_2985 [endoplasmic reticulum] → ATP [endoplasmic reticulum] + CoA [endoplasmic reticulum] + DPA [endoplasmic reticulum]. (No2), encoded by ACSL3.
- 0.00023148 prot_O14975 [extracellular] + pmet_HMR_2985 [endoplasmic reticulum] → ATP [endoplasmic reticulum] + CoA [endoplasmic reticulum] + DPA [endoplasmic reticulum]. (No3), encoded by SLC27A2.
- 0.00023148 prot_P33121 [extracellular] + pmet_HMR_2985 [endoplasmic reticulum] → ATP [endoplasmic reticulum] + CoA [endoplasmic reticulum] + DPA [endoplasmic reticulum]. (No4), encoded by ACSL1.
- 0.00023148 prot_Q9UKU0 [extracellular] + pmet_HMR_2985 [endoplasmic reticulum] → ATP [endoplasmic reticulum] + CoA [endoplasmic reticulum] + DPA [endoplasmic reticulum]. (No5), encoded by ACSL6.
- 0.00023148 prot_Q9ULC5 [extracellular] + pmet_HMR_2985 [endoplasmic reticulum] → ATP [endoplasmic reticulum] + CoA [endoplasmic reticulum] + DPA [endoplasmic reticulum]. (No6), encoded by ACSL5.
- (9Z,12Z,15Z,18Z,21Z)-TPA + ATP + CoA → pmet_HMR_2986 in the endoplasmic reticulum. (arm), encoded by ACSL4 or ACSL3 or SLC27A2 or ACSL1 or ACSL6 or ACSL5.
- 0.0095785 prot_O60488 [extracellular] + pmet_HMR_2986 [endoplasmic reticulum] → (9Z,12Z,15Z,18Z,21Z)-tetracosapentaenoyl-CoA [endoplasmic reticulum] + AMP [endoplasmic reticulum] + PPi [endoplasmic reticulum]. (No1), encoded by ACSL4.
- (9Z,12Z,15Z,18Z,21Z)-tetracosapentaenoyl-CoA + AMP + PPi → pmet_HMR_2986_REV in the endoplasmic reticulum. (reversible) (arm), encoded by ACSL4 or ACSL3 or SLC27A2 or ACSL1 or ACSL6 or ACSL5.
- 0.00023148 prot_O60488 [extracellular] + pmet_HMR_2986_REV [endoplasmic reticulum] → (9Z,12Z,15Z,18Z,21Z)-TPA [endoplasmic reticulum] + ATP [endoplasmic reticulum] + CoA [endoplasmic reticulum]. (reversible) (No1), encoded by ACSL4.
- 0.00023148 prot_O95573 [extracellular] + pmet_HMR_2986_REV [endoplasmic reticulum] → (9Z,12Z,15Z,18Z,21Z)-TPA [endoplasmic reticulum] + ATP [endoplasmic reticulum] + CoA [endoplasmic reticulum]. (reversible) (No2), encoded by ACSL3.
- 0.00023148 prot_O14975 [extracellular] + pmet_HMR_2986_REV [endoplasmic reticulum] → (9Z,12Z,15Z,18Z,21Z)-TPA [endoplasmic reticulum] + ATP [endoplasmic reticulum] + CoA [endoplasmic reticulum]. (reversible) (No3), encoded by SLC27A2.
- 0.00023148 prot_P33121 [extracellular] + pmet_HMR_2986_REV [endoplasmic reticulum] → (9Z,12Z,15Z,18Z,21Z)-TPA [endoplasmic reticulum] + ATP [endoplasmic reticulum] + CoA [endoplasmic reticulum]. (reversible) (No4), encoded by ACSL1.
- 0.00023148 prot_Q9UKU0 [extracellular] + pmet_HMR_2986_REV [endoplasmic reticulum] → (9Z,12Z,15Z,18Z,21Z)-TPA [endoplasmic reticulum] + ATP [endoplasmic reticulum] + CoA [endoplasmic reticulum]. (reversible) (No5), encoded by ACSL6.
- 0.00023148 prot_Q9ULC5 [extracellular] + pmet_HMR_2986_REV [endoplasmic reticulum] → (9Z,12Z,15Z,18Z,21Z)-TPA [endoplasmic reticulum] + ATP [endoplasmic reticulum] + CoA [endoplasmic reticulum]. (reversible) (No6), encoded by ACSL5.
- 0.0095785 prot_O95573 [extracellular] + pmet_HMR_2986 [endoplasmic reticulum] → (9Z,12Z,15Z,18Z,21Z)-tetracosapentaenoyl-CoA [endoplasmic reticulum] + AMP [endoplasmic reticulum] + PPi [endoplasmic reticulum]. (No2), encoded by ACSL3.
- 0.0095785 prot_O14975 [extracellular] + pmet_HMR_2986 [endoplasmic reticulum] → (9Z,12Z,15Z,18Z,21Z)-tetracosapentaenoyl-CoA [endoplasmic reticulum] + AMP [endoplasmic reticulum] + PPi [endoplasmic reticulum]. (No3), encoded by SLC27A2.
- 0.0095785 prot_P33121 [extracellular] + pmet_HMR_2986 [endoplasmic reticulum] → (9Z,12Z,15Z,18Z,21Z)-tetracosapentaenoyl-CoA [endoplasmic reticulum] + AMP [endoplasmic reticulum] + PPi [endoplasmic reticulum]. (No4), encoded by ACSL1.
- 0.0095785 prot_Q9UKU0 [extracellular] + pmet_HMR_2986 [endoplasmic reticulum] → (9Z,12Z,15Z,18Z,21Z)-tetracosapentaenoyl-CoA [endoplasmic reticulum] + AMP [endoplasmic reticulum] + PPi [endoplasmic reticulum]. (No5), encoded by ACSL6.
- 0.0095785 prot_Q9ULC5 [extracellular] + pmet_HMR_2986 [endoplasmic reticulum] → (9Z,12Z,15Z,18Z,21Z)-tetracosapentaenoyl-CoA [endoplasmic reticulum] + AMP [endoplasmic reticulum] + PPi [endoplasmic reticulum]. (No6), encoded by ACSL5.
- (6Z,9Z,12Z,15Z,18Z,21Z)-THA + ATP + CoA → pmet_HMR_2987 in the endoplasmic reticulum. (arm), encoded by ACSL4 or ACSL3 or SLC27A2 or ACSL1 or ACSL6 or ACSL5.
- 0.0095785 prot_O60488 [extracellular] + pmet_HMR_2987 [endoplasmic reticulum] → (6Z,9Z,12Z,15Z,18Z,21Z)-tetracosahexaenoyl-CoA [endoplasmic reticulum] + AMP [endoplasmic reticulum] + PPi [endoplasmic reticulum]. (No1), encoded by ACSL4.
- (6Z,9Z,12Z,15Z,18Z,21Z)-tetracosahexaenoyl-CoA + AMP + PPi → pmet_HMR_2987_REV in the endoplasmic reticulum. (reversible) (arm), encoded by ACSL4 or ACSL3 or SLC27A2 or ACSL1 or ACSL6 or ACSL5.
- 0.00023148 prot_O60488 [extracellular] + pmet_HMR_2987_REV [endoplasmic reticulum] → (6Z,9Z,12Z,15Z,18Z,21Z)-THA [endoplasmic reticulum] + ATP [endoplasmic reticulum] + CoA [endoplasmic reticulum]. (reversible) (No1), encoded by ACSL4.
- 0.00023148 prot_O95573 [extracellular] + pmet_HMR_2987_REV [endoplasmic reticulum] → (6Z,9Z,12Z,15Z,18Z,21Z)-THA [endoplasmic reticulum] + ATP [endoplasmic reticulum] + CoA [endoplasmic reticulum]. (reversible) (No2), encoded by ACSL3.
- 0.00023148 prot_O14975 [extracellular] + pmet_HMR_2987_REV [endoplasmic reticulum] → (6Z,9Z,12Z,15Z,18Z,21Z)-THA [endoplasmic reticulum] + ATP [endoplasmic reticulum] + CoA [endoplasmic reticulum]. (reversible) (No3), encoded by SLC27A2.
- 0.00023148 prot_P33121 [extracellular] + pmet_HMR_2987_REV [endoplasmic reticulum] → (6Z,9Z,12Z,15Z,18Z,21Z)-THA [endoplasmic reticulum] + ATP [endoplasmic reticulum] + CoA [endoplasmic reticulum]. (reversible) (No4), encoded by ACSL1.
- 0.00023148 prot_Q9UKU0 [extracellular] + pmet_HMR_2987_REV [endoplasmic reticulum] → (6Z,9Z,12Z,15Z,18Z,21Z)-THA [endoplasmic reticulum] + ATP [endoplasmic reticulum] + CoA [endoplasmic reticulum]. (reversible) (No5), encoded by ACSL6.
- 0.00023148 prot_Q9ULC5 [extracellular] + pmet_HMR_2987_REV [endoplasmic reticulum] → (6Z,9Z,12Z,15Z,18Z,21Z)-THA [endoplasmic reticulum] + ATP [endoplasmic reticulum] + CoA [endoplasmic reticulum]. (reversible) (No6), encoded by ACSL5.
- 0.0095785 prot_O95573 [extracellular] + pmet_HMR_2987 [endoplasmic reticulum] → (6Z,9Z,12Z,15Z,18Z,21Z)-tetracosahexaenoyl-CoA [endoplasmic reticulum] + AMP [endoplasmic reticulum] + PPi [endoplasmic reticulum]. (No2), encoded by ACSL3.
- 0.0095785 prot_O14975 [extracellular] + pmet_HMR_2987 [endoplasmic reticulum] → (6Z,9Z,12Z,15Z,18Z,21Z)-tetracosahexaenoyl-CoA [endoplasmic reticulum] + AMP [endoplasmic reticulum] + PPi [endoplasmic reticulum]. (No3), encoded by SLC27A2.
- 0.0095785 prot_P33121 [extracellular] + pmet_HMR_2987 [endoplasmic reticulum] → (6Z,9Z,12Z,15Z,18Z,21Z)-tetracosahexaenoyl-CoA [endoplasmic reticulum] + AMP [endoplasmic reticulum] + PPi [endoplasmic reticulum]. (No4), encoded by ACSL1.
- 0.0095785 prot_Q9UKU0 [extracellular] + pmet_HMR_2987 [endoplasmic reticulum] → (6Z,9Z,12Z,15Z,18Z,21Z)-tetracosahexaenoyl-CoA [endoplasmic reticulum] + AMP [endoplasmic reticulum] + PPi [endoplasmic reticulum]. (No5), encoded by ACSL6.
- 0.0095785 prot_Q9ULC5 [extracellular] + pmet_HMR_2987 [endoplasmic reticulum] → (6Z,9Z,12Z,15Z,18Z,21Z)-tetracosahexaenoyl-CoA [endoplasmic reticulum] + AMP [endoplasmic reticulum] + PPi [endoplasmic reticulum]. (No6), encoded by ACSL5.
- (4Z,7Z,10Z,13Z,16Z,19Z)-docosahexaenoyl-CoA + AMP + PPi → pmet_HMR_2988 in the endoplasmic reticulum. (arm), encoded by ACSL4 or ACSL3 or SLC27A2 or ACSL1 or ACSL6 or ACSL5.
- 0.00023148 prot_O60488 [extracellular] + pmet_HMR_2988 [endoplasmic reticulum] → ATP [endoplasmic reticulum] + CoA [endoplasmic reticulum] + DHA [endoplasmic reticulum]. (No1), encoded by ACSL4.
- ATP + CoA + DHA → pmet_HMR_2988_REV in the endoplasmic reticulum. (reversible) (arm), encoded by ACSL4 or ACSL3 or SLC27A2 or ACSL1 or ACSL6 or ACSL5.
- 0.0095785 prot_O60488 [extracellular] + pmet_HMR_2988_REV [endoplasmic reticulum] → (4Z,7Z,10Z,13Z,16Z,19Z)-docosahexaenoyl-CoA [endoplasmic reticulum] + AMP [endoplasmic reticulum] + PPi [endoplasmic reticulum]. (reversible) (No1), encoded by ACSL4.
- 0.0095785 prot_O95573 [extracellular] + pmet_HMR_2988_REV [endoplasmic reticulum] → (4Z,7Z,10Z,13Z,16Z,19Z)-docosahexaenoyl-CoA [endoplasmic reticulum] + AMP [endoplasmic reticulum] + PPi [endoplasmic reticulum]. (reversible) (No2), encoded by ACSL3.
- 0.0095785 prot_O14975 [extracellular] + pmet_HMR_2988_REV [endoplasmic reticulum] → (4Z,7Z,10Z,13Z,16Z,19Z)-docosahexaenoyl-CoA [endoplasmic reticulum] + AMP [endoplasmic reticulum] + PPi [endoplasmic reticulum]. (reversible) (No3), encoded by SLC27A2.
- 0.0095785 prot_P33121 [extracellular] + pmet_HMR_2988_REV [endoplasmic reticulum] → (4Z,7Z,10Z,13Z,16Z,19Z)-docosahexaenoyl-CoA [endoplasmic reticulum] + AMP [endoplasmic reticulum] + PPi [endoplasmic reticulum]. (reversible) (No4), encoded by ACSL1.
- 0.0095785 prot_Q9UKU0 [extracellular] + pmet_HMR_2988_REV [endoplasmic reticulum] → (4Z,7Z,10Z,13Z,16Z,19Z)-docosahexaenoyl-CoA [endoplasmic reticulum] + AMP [endoplasmic reticulum] + PPi [endoplasmic reticulum]. (reversible) (No5), encoded by ACSL6.
- 0.0095785 prot_Q9ULC5 [extracellular] + pmet_HMR_2988_REV [endoplasmic reticulum] → (4Z,7Z,10Z,13Z,16Z,19Z)-docosahexaenoyl-CoA [endoplasmic reticulum] + AMP [endoplasmic reticulum] + PPi [endoplasmic reticulum]. (reversible) (No6), encoded by ACSL5.
- 0.00023148 prot_O95573 [extracellular] + pmet_HMR_2988 [endoplasmic reticulum] → ATP [endoplasmic reticulum] + CoA [endoplasmic reticulum] + DHA [endoplasmic reticulum]. (No2), encoded by ACSL3.
- 0.00023148 prot_O14975 [extracellular] + pmet_HMR_2988 [endoplasmic reticulum] → ATP [endoplasmic reticulum] + CoA [endoplasmic reticulum] + DHA [endoplasmic reticulum]. (No3), encoded by SLC27A2.
- 0.00023148 prot_P33121 [extracellular] + pmet_HMR_2988 [endoplasmic reticulum] → ATP [endoplasmic reticulum] + CoA [endoplasmic reticulum] + DHA [endoplasmic reticulum]. (No4), encoded by ACSL1.
- 0.00023148 prot_Q9UKU0 [extracellular] + pmet_HMR_2988 [endoplasmic reticulum] → ATP [endoplasmic reticulum] + CoA [endoplasmic reticulum] + DHA [endoplasmic reticulum]. (No5), encoded by ACSL6.
- 0.00023148 prot_Q9ULC5 [extracellular] + pmet_HMR_2988 [endoplasmic reticulum] → ATP [endoplasmic reticulum] + CoA [endoplasmic reticulum] + DHA [endoplasmic reticulum]. (No6), encoded by ACSL5.
- (11Z,14Z,17Z)-eicosatrienoic acid + ATP + CoA → pmet_HMR_2989 in the endoplasmic reticulum. (arm), encoded by ACSL4 or ACSL3 or SLC27A2 or ACSL1 or ACSL6 or ACSL5.
- 0.0095785 prot_O60488 [extracellular] + pmet_HMR_2989 [endoplasmic reticulum] → (11Z,14Z,17Z)-eicosatrienoyl-CoA [endoplasmic reticulum] + AMP [endoplasmic reticulum] + PPi [endoplasmic reticulum]. (No1), encoded by ACSL4.
- (11Z,14Z,17Z)-eicosatrienoyl-CoA + AMP + PPi → pmet_HMR_2989_REV in the endoplasmic reticulum. (reversible) (arm), encoded by ACSL4 or ACSL3 or SLC27A2 or ACSL1 or ACSL6 or ACSL5.
- 0.00023148 prot_O60488 [extracellular] + pmet_HMR_2989_REV [endoplasmic reticulum] → (11Z,14Z,17Z)-eicosatrienoic acid [endoplasmic reticulum] + ATP [endoplasmic reticulum] + CoA [endoplasmic reticulum]. (reversible) (No1), encoded by ACSL4.
- 0.00023148 prot_O95573 [extracellular] + pmet_HMR_2989_REV [endoplasmic reticulum] → (11Z,14Z,17Z)-eicosatrienoic acid [endoplasmic reticulum] + ATP [endoplasmic reticulum] + CoA [endoplasmic reticulum]. (reversible) (No2), encoded by ACSL3.
- 0.00023148 prot_O14975 [extracellular] + pmet_HMR_2989_REV [endoplasmic reticulum] → (11Z,14Z,17Z)-eicosatrienoic acid [endoplasmic reticulum] + ATP [endoplasmic reticulum] + CoA [endoplasmic reticulum]. (reversible) (No3), encoded by SLC27A2.
- 0.00023148 prot_P33121 [extracellular] + pmet_HMR_2989_REV [endoplasmic reticulum] → (11Z,14Z,17Z)-eicosatrienoic acid [endoplasmic reticulum] + ATP [endoplasmic reticulum] + CoA [endoplasmic reticulum]. (reversible) (No4), encoded by ACSL1.
- 0.00023148 prot_Q9UKU0 [extracellular] + pmet_HMR_2989_REV [endoplasmic reticulum] → (11Z,14Z,17Z)-eicosatrienoic acid [endoplasmic reticulum] + ATP [endoplasmic reticulum] + CoA [endoplasmic reticulum]. (reversible) (No5), encoded by ACSL6.
- 0.00023148 prot_Q9ULC5 [extracellular] + pmet_HMR_2989_REV [endoplasmic reticulum] → (11Z,14Z,17Z)-eicosatrienoic acid [endoplasmic reticulum] + ATP [endoplasmic reticulum] + CoA [endoplasmic reticulum]. (reversible) (No6), encoded by ACSL5.
- 0.0095785 prot_O95573 [extracellular] + pmet_HMR_2989 [endoplasmic reticulum] → (11Z,14Z,17Z)-eicosatrienoyl-CoA [endoplasmic reticulum] + AMP [endoplasmic reticulum] + PPi [endoplasmic reticulum]. (No2), encoded by ACSL3.
- 0.0095785 prot_O14975 [extracellular] + pmet_HMR_2989 [endoplasmic reticulum] → (11Z,14Z,17Z)-eicosatrienoyl-CoA [endoplasmic reticulum] + AMP [endoplasmic reticulum] + PPi [endoplasmic reticulum]. (No3), encoded by SLC27A2.
- 0.0095785 prot_P33121 [extracellular] + pmet_HMR_2989 [endoplasmic reticulum] → (11Z,14Z,17Z)-eicosatrienoyl-CoA [endoplasmic reticulum] + AMP [endoplasmic reticulum] + PPi [endoplasmic reticulum]. (No4), encoded by ACSL1.
- 0.0095785 prot_Q9UKU0 [extracellular] + pmet_HMR_2989 [endoplasmic reticulum] → (11Z,14Z,17Z)-eicosatrienoyl-CoA [endoplasmic reticulum] + AMP [endoplasmic reticulum] + PPi [endoplasmic reticulum]. (No5), encoded by ACSL6.
- 0.0095785 prot_Q9ULC5 [extracellular] + pmet_HMR_2989 [endoplasmic reticulum] → (11Z,14Z,17Z)-eicosatrienoyl-CoA [endoplasmic reticulum] + AMP [endoplasmic reticulum] + PPi [endoplasmic reticulum]. (No6), encoded by ACSL5.
- 13,16,19-docosatrienoic acid + ATP + CoA → pmet_HMR_2990 in the endoplasmic reticulum. (arm), encoded by ACSL4 or ACSL3 or SLC27A2 or ACSL1 or ACSL6 or ACSL5.
- 0.0095785 prot_O60488 [extracellular] + pmet_HMR_2990 [endoplasmic reticulum] → 13,16,19-docosatrienoyl-CoA [endoplasmic reticulum] + AMP [endoplasmic reticulum] + PPi [endoplasmic reticulum]. (No1), encoded by ACSL4.
- 13,16,19-docosatrienoyl-CoA + AMP + PPi → pmet_HMR_2990_REV in the endoplasmic reticulum. (reversible) (arm), encoded by ACSL4 or ACSL3 or SLC27A2 or ACSL1 or ACSL6 or ACSL5.
- 0.00023148 prot_O60488 [extracellular] + pmet_HMR_2990_REV [endoplasmic reticulum] → 13,16,19-docosatrienoic acid [endoplasmic reticulum] + ATP [endoplasmic reticulum] + CoA [endoplasmic reticulum]. (reversible) (No1), encoded by ACSL4.
- 0.00023148 prot_O95573 [extracellular] + pmet_HMR_2990_REV [endoplasmic reticulum] → 13,16,19-docosatrienoic acid [endoplasmic reticulum] + ATP [endoplasmic reticulum] + CoA [endoplasmic reticulum]. (reversible) (No2), encoded by ACSL3.
- 0.00023148 prot_O14975 [extracellular] + pmet_HMR_2990_REV [endoplasmic reticulum] → 13,16,19-docosatrienoic acid [endoplasmic reticulum] + ATP [endoplasmic reticulum] + CoA [endoplasmic reticulum]. (reversible) (No3), encoded by SLC27A2.

Subsystem: Fatty acid activation (endoplasmic reticular)